One subsystem of 290054.0 (lanl/friendlyNets), a genome-scale metabolic model of Eubacterium coprostanoligenes: 3 reactions and 3 genes.
The model file names no subsystems; reactions are grouped by the subsystem or pathway that their identifiers have in BiGG, VMH, KEGG or MetaCyc, so a group may be only a fragment of its pathway.

1. alanine racemase, EC 5.1.1.1
   L-Alanine <-> D-Alanine  (cytosol)
   Genes: MCI6253502.1

2. D-Alanine:2-oxoglutarate aminotransferase, EC 2.6.1.21
   D-Alanine + 2-Oxoglutarate <-> D-Glutamate + Pyruvate  (cytosol)
   Genes: MCI6253508.1

3. D-AlanineD-Alanine ligase (ADP-forming), EC 6.3.2.4
   ATP + 2 D-Alanine -> ADP + Phosphate + H+ + Ala-Ala  (cytosol)
   Genes: MCI6254353.1

Genes: MCI6253508.1, MCI6253502.1, MCI6254353.1

Subsystem: D-Alanine metabolism